# Monobactam biosynthesis - Synechococcus sp. NB0720_010
KEGG pathway syno00261
Organism: Synechococcus sp. NB0720_010 (Prokaryotes > Bacteria > Cyanobacteriota > Synechococcus)
Projected from a reference pathway through KEGG orthologs, so not all of it need apply to this organism.
Only part of this genome's gene assignments is listed here.
Class: Metabolism > Biosynthesis of other secondary metabolites

Monobactams are beta-lactam antibiotics containing a monocyclic beta-lactam nucleus, which is structurally different from penicillin and cephalosporin core structures with another fused ring. This diagram shows biosynthesis of nocardicin A, a naturally occurring monobactam, via the pentapeptide formed by condensation of L-4-hydroxyphenylglycine (L-pHPG), L-arginine and L-serine. Other naturally occurring monobactams are also shown but the biosynthetic pathway is not yet fully characterized. Sulfazecin and other 3-aminomonobactamic acid derivatives are derived from serine or threonine, and tabtoxinine-beta-lactam is a phytotoxin. Aztreonam, a synthetic monobactam originally isolated as SQ 26,180 from Chromobacterium violaceum, is the first clinically used monobactam.

## Reactions
Sulfate => Adenylyl sulfate. ATP + Sulfate <=> Diphosphate + Adenylyl sulfate (R00529, EC 2.7.7.4). Catalysed by sulfate adenylyltransferase: sat (LY254_06795).
Pyruvate + L-Aspartate 4-semialdehyde => (2S,4S)-4-Hydroxy-2,3,4,5-tetrahydrodipicolinate. L-Aspartate 4-semialdehyde + Pyruvate <=> (2S,4S)-4-Hydroxy-2,3,4,5-tetrahydrodipicolinate + H2O (R10147, EC 4.3.3.7). Catalysed by 4-hydroxy-tetrahydrodipicolinate synthase: dapA (LY254_08550).
(2S,4S)-4-Hydroxy-2,3,4,5-tetrahydrodipicolinate => 2,3,4,5-Tetrahydrodipicolinate. 2,3,4,5-Tetrahydrodipicolinate + NAD+ + H2O <=> (2S,4S)-4-Hydroxy-2,3,4,5-tetrahydrodipicolinate + NADH + H+ (R04198, EC 1.17.1.8). Catalysed by 4-hydroxy-tetrahydrodipicolinate reductase: dapB (LY254_03035).
(2S,4S)-4-Hydroxy-2,3,4,5-tetrahydrodipicolinate => 2,3,4,5-Tetrahydrodipicolinate. 2,3,4,5-Tetrahydrodipicolinate + NADP+ + H2O <=> (2S,4S)-4-Hydroxy-2,3,4,5-tetrahydrodipicolinate + NADPH + H+ (R04199, EC 1.17.1.8). Catalysed by 4-hydroxy-tetrahydrodipicolinate reductase: dapB.

## Other genes on the map
LY254_08545: aspartate-semialdehyde dehydrogenase [K00133; EC 1.2.1.11]
